Reactions with no subsystem in an organism or community that the file does not name
Subsystem of ptrich_4.1 (samseaver/Biochem_Informed_Mechanistic_Gradient_Opt), a genome-scale metabolic model of an organism or community that the file does not name. It holds 12 reactions and 29 genes.

1. PPTT, EC 2.5.1.-, 2.5.1.33
   Isopentenyldiphosphate + pendp -> PPi + H+ + all-trans-Hexaprenyl diphosphate  (stroma)
   Genes: Potri.010G138800 or Potri.001G380500 or Potri.006G135300

2. trans-hexaprenyltranstransferase, EC 2.5.1.-, 2.5.1.30
   Isopentenyldiphosphate + all-trans-Hexaprenyl diphosphate -> PPi + H+ + all-trans-Heptaprenyl diphosphate  (stroma)
   Genes: Potri.010G138800 or Potri.001G380500 or Potri.006G135300

3. OPPSYN-RXN, EC 2.5.1.-
   Isopentenyldiphosphate + all-trans-Heptaprenyl diphosphate -> PPi + H+ + Farnesylfarnesylgeraniol  (stroma)
   Genes: Potri.010G138800 or Potri.001G380500 or Potri.006G135300

4. (E)-octaprenyl-diphosphate:isopentenyl-diphosphate, EC 2.5.1.-, 2.5.1.84, 2.5.1.85
   Isopentenyldiphosphate + Farnesylfarnesylgeraniol -> PPi + H+ + Solanesyl diphosphate  (stroma)
   Genes: Potri.010G138800 or Potri.001G380500 or Potri.006G135300

5. (E)-nonaprenyl-diphosphate:isopentenyl-diphosphatenonaprenyltranstransferase, EC 2.5.1.-
   Isopentenyldiphosphate + Solanesyl diphosphate -> PPi + H+ + all trans Decaprenyl diphosphate  (stroma)
   Genes: Potri.010G138800 or Potri.001G380500 or Potri.006G135300

6. 15-tetracosenoate-CoA ligase, EC 6.2.1.3
   ATP + CoA + Nervonic acid -> PPi + AMP + H+ + Nervonoyl-CoA  (stroma)
   Genes: Potri.002G084100 or Potri.005G177500

7. CYSSYNMULTI-RXN
   Acetyl-CoA + L-Serine + H2S -> CoA + Acetate + L-Cysteine  (stroma)
   Genes: (Potri.013G127800 or Potri.014G086300 or Potri.002G160800) and Potri.001G365500

8. Plant Plastide
   0.13 L-Glutamate [stroma] + 0.15 Glycine [stroma] + 0.161 L-Alanine [stroma] + 0.096 L-Lysine [stroma] + 0.098 L-Aspartate [stroma] + 0.11 L-Arginine [stroma] + 0.071 L-Glutamine [stroma] + 0.1 L-Serine [stroma] + 0.049 L-Methionine [stroma] + 0.024 L-Tryptophan [stroma] + 0.074 L-Phenylalanine [stroma] + 0.049 L-Tyrosine [stroma] + 0.029 L-Cysteine [stroma] + 0.172 L-Leucine [stroma] + 0.038 L-Histidine [stroma] + 0.096 L-Proline [stroma] + 0.127 L-Valine [stroma] + 0.096 L-Threonine [stroma] + 0.083 L-Isoleucine [stroma] + 0.056 L-Asparagine [stroma] + 0.109 IMP [stroma] + 0.109 UMP [cytosol] + 1.59 ALPHA-D-GLUCOSE [stroma] + 0.13 Glycerol-3-phosphate [stroma] + 0.55 4-Coumarate [cytosol] + 0.329 Palmitate [stroma] + 0.015 Oleate [stroma] + 0.011 ocdca [stroma] + 0.0757 Oxaloacetate [stroma] + 0.037 L-Malate [stroma] + 0.013 Citrate [cytosol] + 0.086 cis-Aconitate [stroma] + 0.039 L-Lactate [cytosol] + 0.2271 6-O-phosphonato-beta-D-fructofuranose [stroma] + 0.039 UDP-xylose [stroma] -> 0.039 UDP [stroma]

9. RXN-7614, EC 6.2.1.26
   ATP + CoA + Succinylbenzoate <-> ADP + Phosphate + Succinylbenzoyl-CoA  (stroma)
   Genes: Potri.011G164100

10. photosystem I, EC 1.97.1.12
   hn + Oxidized-ferredoxins + Plastocyanin-Reduced -> Oxidized-Plastocyanins + Reduced-ferredoxins  (stroma)
   Genes: (Potri.001G471900 or Potri.011G168700) and (Potri.005G063300 or Potri.007G105900) and (Potri.009G160800 or Potri.004G199400) and (Potri.002G180400 or Potri.014G106400) and (Potri.008G151600 or Potri.010G089400) and (Potri.001G081500 or Potri.003G148900) and Potri.002G253800 and Potri.003G052500 and (Potri.006G254200 or Potri.018G027600) and (Potri.002G239700 or Potri.014G175600)

11. RXN-2205, EC 2.6.1.-
   L-Methionine + 2-Oxo-5-methylthiopentanoic acid <-> 4-methylthio 2-oxobutyrate + Homomethionine  (stroma)
   Genes: Potri.007G008000

12. RXN-2205, EC 2.6.1.-
   L-Alanine + 2-Oxo-5-methylthiopentanoic acid <-> Pyruvate + Homomethionine  (stroma)
   Genes: Potri.007G008000